. (ModelSEED/MicrobiomeNotebooks): Pyruvate metabolism
Organism: Parabacteroides distasonis ATCC 8503
11 reactions and 17 genes.
The model file names no subsystems; reactions are grouped by the subsystem or pathway that their identifiers have in BiGG, VMH, KEGG or MetaCyc, so a group may be only a fragment of its pathway.

1. oxaloacetate carboxy-lyase (pyruvate-forming), EC 1.1.1.38, 1.1.1.40, 4.1.1.112
   Oxaloacetate + H+ → CO2 + Pyruvate  (cytosol)
   Genes: MGNFBC_00835 and (MGNFBC_13855 or MGNFBC_13860)

2. ATP:pyruvate,water phosphotransferase, EC 2.7.9.2
   H2O + ATP + Pyruvate → Phosphate + AMP + Phosphoenolpyruvate + 3 H+  (cytosol)
   Genes: MGNFBC_09895 or MGNFBC_19660

3. (R)-Lactate:NAD+ oxidoreductase, EC 1.1.1.28
   NAD + D-Lactate ⇌ NADH + Pyruvate + H+  (cytosol)
   Genes: MGNFBC_05500

4. ATP:pyruvate,phosphate phosphotransferase, EC 2.7.9.1
   ATP + Phosphate + Pyruvate → PPi + AMP + Phosphoenolpyruvate + 2 H+  (cytosol)
   Genes: MGNFBC_05370

5. Acetyl-CoA:formate C-acetyltransferase, EC 2.3.1.54
   CoA + Pyruvate → Acetyl-CoA + Formate  (cytosol)
   Genes: MGNFBC_04035 or MGNFBC_09750 or MGNFBC_17495

6. (R)-Lactaldehyde:NAD+ oxidoreductase, EC 1.1.1.21, 1.1.1.78, 1.1.1.79
   NAD + D-Lactaldehyde ⇌ NADH + H+ + 2-Oxopropanal  (cytosol)
   Genes: MGNFBC_09065 or MGNFBC_15240 or MGNFBC_09065 or MGNFBC_15240

7. (R)-S-Lactoylglutathione methylglyoxal-lyase (isomerizing), EC 4.4.1.5
   (R)-S-Lactoylglutathione ⇌ GSH + 2-Oxopropanal  (cytosol)
   Genes: MGNFBC_18520 or MGNFBC_18770

8. (S)-lactaldehyde:NAD+ oxidoreductase, EC 1.2.1.-, 1.2.1.21, 1.2.1.22
   H2O + NAD + L-Lactaldehyde ⇌ NADH + 2 H+ + L-Lactate  (cytosol)
   Genes: MGNFBC_10885

9. Acetyl phosphate phosphohydrolase, EC 3.6.1.7
   H2O + Acetylphosphate → Phosphate + Acetate + H+  (cytosol)
   Genes: MGNFBC_09460

10. (S)-Malate:NADP+ oxidoreductase(oxaloacetate-decarboxylating), EC 1.1.1.40
   NADP + L-Malate → NADPH + CO2 + Pyruvate  (cytosol)
   Genes: MGNFBC_09060

11. lactate racemase, EC 5.1.2.1
   D-Lactate → L-Lactate  (cytosol)

Genes: MGNFBC_09895, MGNFBC_19660, MGNFBC_00835, MGNFBC_13855, MGNFBC_13860, MGNFBC_05500, MGNFBC_09065, MGNFBC_15240, MGNFBC_10885, MGNFBC_05370, MGNFBC_09460, MGNFBC_09060, MGNFBC_04035, MGNFBC_09750, MGNFBC_17495, MGNFBC_18520, MGNFBC_18770